One subsystem of AGORA2 Escherichia coli P0301867 7, a genome-scale metabolic model of Escherichia coli P0301867 7, version 2.01: 3 reactions.

1. 7-alpha-hydroxysteroid dehydrogenase
   Cholate + NAD+ <=> 3alpha,12alpha-Dihydroxy-7-oxo-5beta-cholanate + H+ + NADH  (cytosol)

2. 7-alpha hydroxysteroid dehydrogenase, NAD+ dependent, cholate specific, periplasmatic
   Cholate [periplasm] + NAD+ [cytosol] <=> 3alpha,12alpha-Dihydroxy-7-oxo-5beta-cholanate [periplasm] + H+ [cytosol] + NADH [cytosol]

3. 7-alpha hydroxysteroid dehydrogenase, NAD+ dependent, chenodeoxycholate specific, periplasmatic
   chenodeoxycholate [periplasm] + NAD+ [cytosol] <=> 7-Dehydrochenodeoxycholate [periplasm] + H+ [cytosol] + NADH [cytosol]

Subsystem: Bile acid metabolism